Gonzalez2010_N_pharaonis_metabolism (ankueken/network_reduction_by_balanced_complexes): Fatty acid elongation
Organism: an organism or community that the file does not name
40 reactions.
The model file names no subsystems; reactions are grouped by the subsystem or pathway that their identifiers have in BiGG, VMH, KEGG or MetaCyc, so a group may be only a fragment of its pathway.

- Butanoyl-CoA + Acetyl-CoA -> CoA + 3-Oxohexanoyl-CoA in the intracellular. Acetyl-CoA:acetyl-CoA C-acetyltransferase, no gene assigned.
- CoA + 3-Oxohexanoyl-CoA -> Butanoyl-CoA + Acetyl-CoA in the intracellular. Acetyl-CoA:acetyl-CoA C-acetyltransferase, no gene assigned.
- Lauroyl-CoA + Acetyl-CoA -> CoA + 3-Oxotetradecanoyl-CoA in the intracellular. Lauroyl-CoA:acetyl-CoA C-acyltransferase, no gene assigned.
- CoA + 3-Oxotetradecanoyl-CoA -> Lauroyl-CoA + Acetyl-CoA in the intracellular. Lauroyl-CoA:acetyl-CoA C-acyltransferase, no gene assigned.
- Tetradecanoyl-CoA + Acetyl-CoA -> CoA + 3-Oxopalmitoyl-CoA in the intracellular. Myristoyl-CoA:acetylCoA C-myristoyltransferase, no gene assigned.
- CoA + 3-Oxopalmitoyl-CoA -> Tetradecanoyl-CoA + Acetyl-CoA in the intracellular. Myristoyl-CoA:acetylCoA C-myristoyltransferase, no gene assigned.
- Octanoyl-CoA + Acetyl-CoA -> CoA + 3-Oxodecanoyl-CoA in the intracellular. Octanoyl-CoA:acetyl-CoA C-acyltransferase, no gene assigned.
- CoA + 3-Oxodecanoyl-CoA -> Octanoyl-CoA + Acetyl-CoA in the intracellular. Octanoyl-CoA:acetyl-CoA C-acyltransferase, no gene assigned.
- Decanoyl-CoA + Acetyl-CoA -> CoA + 3-Oxododecanoyl-CoA in the intracellular. Decanoyl-CoA:acetyl-CoA C-acyltransferase, no gene assigned.
- CoA + 3-Oxododecanoyl-CoA -> Decanoyl-CoA + Acetyl-CoA in the intracellular. Decanoyl-CoA:acetyl-CoA C-acyltransferase, no gene assigned.
- Hexanoyl-CoA + Acetyl-CoA -> CoA + 3-Oxooctanoyl-CoA in the intracellular. Hexanoyl-CoA:acetyl-CoA C-acyltransferase, no gene assigned.
- CoA + 3-Oxooctanoyl-CoA -> Hexanoyl-CoA + Acetyl-CoA in the intracellular. Hexanoyl-CoA:acetyl-CoA C-acyltransferase, no gene assigned.
- NADH + 3-Oxooctanoyl-CoA + H+ -> NAD+ + (S)-Hydroxyoctanoyl-CoA in the intracellular. (S)-Hydroxyoctanoyl-CoA:NAD+ oxidoreductase, no gene assigned.
- NAD+ + (S)-Hydroxyoctanoyl-CoA -> NADH + 3-Oxooctanoyl-CoA + H+ in the intracellular. (S)-Hydroxyoctanoyl-CoA:NAD+ oxidoreductase, no gene assigned.
- (S)-Hydroxyoctanoyl-CoA -> H2O + trans-Oct-2-enoyl-CoA in the intracellular. (S)-Hydroxyoctanoyl-CoA hydro-lyase, no gene assigned.
- H2O + trans-Oct-2-enoyl-CoA -> (S)-Hydroxyoctanoyl-CoA in the intracellular. (S)-Hydroxyoctanoyl-CoA hydro-lyase, no gene assigned.
- NADH + 3-Oxododecanoyl-CoA + H+ -> NAD+ + (S)-3-Hydroxydodecanoyl-CoA in the intracellular. (S)-3-Hydroxydodecanoyl-CoA:NAD+ oxidoreductase, no gene assigned.
- (S)-3-Hydroxydodecanoyl-CoA -> H2O + 2-trans-Dodecenoyl-CoA in the intracellular. (S)-3-Hydroxydodecanoyl-CoA hydro-lyase, no gene assigned.
- H2O + 2-trans-Dodecenoyl-CoA -> (S)-3-Hydroxydodecanoyl-CoA in the intracellular. (S)-3-Hydroxydodecanoyl-CoA hydro-lyase, no gene assigned.
- NAD+ + (S)-3-Hydroxydodecanoyl-CoA -> NADH + 3-Oxododecanoyl-CoA + H+ in the intracellular. (S)-3-Hydroxydodecanoyl-CoA:NAD+ oxidoreductase, no gene assigned.
- NADH + 3-Oxodecanoyl-CoA + H+ -> NAD+ + (S)-Hydroxydecanoyl-CoA in the intracellular. (S)-Hydroxydecanoyl-CoA:NAD+ oxidoreductase, no gene assigned.
- NAD+ + (S)-Hydroxydecanoyl-CoA -> NADH + 3-Oxodecanoyl-CoA + H+ in the intracellular. (S)-Hydroxydecanoyl-CoA:NAD+ oxidoreductase, no gene assigned.
- (S)-Hydroxydecanoyl-CoA -> H2O + trans-Dec-2-enoyl-CoA in the intracellular. (S)-Hydroxydecanoyl-CoA hydro-lyase, no gene assigned.
- H2O + trans-Dec-2-enoyl-CoA -> (S)-Hydroxydecanoyl-CoA in the intracellular. (S)-Hydroxydecanoyl-CoA hydro-lyase, no gene assigned.
- NADH + 3-Oxopalmitoyl-CoA + H+ -> NAD+ + (S)-3-Hydroxyhexadecanoyl-CoA in the intracellular. (S)-3-Hydroxyhexadecanoyl-CoA:NAD+ oxidoreductase, no gene assigned.
- NAD+ + (S)-3-Hydroxyhexadecanoyl-CoA -> NADH + 3-Oxopalmitoyl-CoA + H+ in the intracellular. (S)-3-Hydroxyhexadecanoyl-CoA:NAD+ oxidoreductase, no gene assigned.
- (S)-3-Hydroxyhexadecanoyl-CoA -> H2O + trans-Hexadec-2-enoyl-CoA in the intracellular. (S)-3-Hydroxyhexadecanoyl-CoA hydro-lyase, no gene assigned.
- H2O + trans-Hexadec-2-enoyl-CoA -> (S)-3-Hydroxyhexadecanoyl-CoA in the intracellular. (S)-3-Hydroxyhexadecanoyl-CoA hydro-lyase, no gene assigned.
- NADH + 3-Oxotetradecanoyl-CoA + H+ -> NAD+ + (S)-3-Hydroxytetradecanoyl-CoA in the intracellular. (S)-3-Hydroxytetradecanoyl-CoA:NAD+ oxidoreductase, no gene assigned.
- (S)-3-Hydroxytetradecanoyl-CoA -> H2O + trans-Tetradec-2-enoyl-CoA in the intracellular. (S)-3-Hydroxytetradecanoyl-CoA hydro-lyase, no gene assigned.
- H2O + trans-Tetradec-2-enoyl-CoA -> (S)-3-Hydroxytetradecanoyl-CoA in the intracellular. (S)-3-Hydroxytetradecanoyl-CoA hydro-lyase, no gene assigned.
- NAD+ + (S)-3-Hydroxytetradecanoyl-CoA -> NADH + 3-Oxotetradecanoyl-CoA + H+ in the intracellular. (S)-3-Hydroxytetradecanoyl-CoA:NAD+ oxidoreductase, no gene assigned.
- NADH + 3-Oxohexanoyl-CoA + H+ -> NAD+ + (S)-Hydroxyhexanoyl-CoA in the intracellular. (S)-Hydroxyhexanoyl-CoA:NAD+ oxidoreductase, no gene assigned.
- (S)-Hydroxyhexanoyl-CoA -> H2O + trans-Hex-2-enoyl-CoA in the intracellular. (S)-Hydroxyhexanoyl-CoA hydro-lyase, no gene assigned.
- H2O + trans-Hex-2-enoyl-CoA -> (S)-Hydroxyhexanoyl-CoA in the intracellular. (S)-Hydroxyhexanoyl-CoA hydro-lyase, no gene assigned.
- NAD+ + (S)-Hydroxyhexanoyl-CoA -> NADH + 3-Oxohexanoyl-CoA + H+ in the intracellular. (S)-Hydroxyhexanoyl-CoA:NAD+ oxidoreductase, no gene assigned.
- (3S)-3-Hydroxyacyl-CoA + NAD+ -> NADH + H+ + 3-Oxoacyl-CoA in the intracellular. (3S)-3-Hydroxyacyl-CoA:NAD+ oxidoreductase, no gene assigned.
- NADH + H+ + 3-Oxoacyl-CoA -> (3S)-3-Hydroxyacyl-CoA + NAD+ in the intracellular. (3S)-3-Hydroxyacyl-CoA:NAD+ oxidoreductase, no gene assigned.
- (3S)-3-Hydroxyacyl-CoA -> trans-2,3-Dehydroacyl-CoA + H2O in the intracellular. (3S)-3-Hydroxyacyl-CoA hydro-lyase, no gene assigned.
- trans-2,3-Dehydroacyl-CoA + H2O -> (3S)-3-Hydroxyacyl-CoA in the intracellular. (3S)-3-Hydroxyacyl-CoA hydro-lyase, no gene assigned.